Pathway: Purine metabolism - Listeria monocytogenes 10403S (serotype 1/2a)
KEGG pathway lmt00230
Organism: Listeria monocytogenes 10403S (serotype 1/2a) (Prokaryotes > Bacteria > Bacilli > Listeria)
Genes are placed on KEGG's reference pathway by orthology. The organism may not use every step.
Class: Metabolism > Nucleotide metabolism

## De novo purine biosynthesis, PRPP + glutamine => IMP (module M00048, complete in this genome)
(1) 5-Phospho-alpha-D-ribose 1-diphosphate + L-Glutamine => 5-Phosphoribosylamine. 5-Phosphoribosylamine + Diphosphate + L-Glutamate <=> L-Glutamine + 5-Phospho-alpha-D-ribose 1-diphosphate + H2O (R01072, EC 2.4.2.14). Catalysed by amidophosphoribosyltransferase: LMRG_02503.
(2) 5-Phosphoribosylamine => 5'-Phosphoribosylglycinamide. ATP + 5-Phosphoribosylamine + Glycine <=> ADP + Orthophosphate + 5'-Phosphoribosylglycinamide (R04144, EC 6.3.4.13). Catalysed by phosphoribosylamine---glycine ligase: LMRG_02507.
(3) 5'-Phosphoribosylglycinamide => 5'-Phosphoribosyl-N-formylglycinamide. 10-Formyltetrahydrofolate + 5'-Phosphoribosylglycinamide <=> Tetrahydrofolate + 5'-Phosphoribosyl-N-formylglycinamide (R04325, EC 2.1.2.2). Catalysed by phosphoribosylglycinamide formyltransferase 1: LMRG_02505.
(4) 5'-Phosphoribosyl-N-formylglycinamide => 2-(Formamido)-N1-(5'-phosphoribosyl)acetamidine. ATP + 5'-Phosphoribosyl-N-formylglycinamide + L-Glutamine + H2O <=> ADP + Orthophosphate + 2-(Formamido)-N1-(5'-phosphoribosyl)acetamidine + L-Glutamate (R04463, EC 6.3.5.3). Catalysed by phosphoribosylformylglycinamidine synthase subunit PurS: LMRG_02500; phosphoribosylformylglycinamidine synthase subunit PurQ / glutaminase: LMRG_02501; phosphoribosylformylglycinamidine synthase subunit PurL: LMRG_02502.
(5) 2-(Formamido)-N1-(5'-phosphoribosyl)acetamidine => Aminoimidazole ribotide. ATP + 2-(Formamido)-N1-(5'-phosphoribosyl)acetamidine <=> ADP + Orthophosphate + Aminoimidazole ribotide (R04208, EC 6.3.3.1). Catalysed by phosphoribosylformylglycinamidine cyclo-ligase: LMRG_02504.
(6) Aminoimidazole ribotide => 5-Carboxyamino-1-(5-phospho-D-ribosyl)imidazole. ATP + Aminoimidazole ribotide + HCO3- <=> ADP + Orthophosphate + 5-Carboxyamino-1-(5-phospho-D-ribosyl)imidazole (R07404, EC 6.3.4.18). Catalysed by 5-(carboxyamino)imidazole ribonucleotide synthase: LMRG_02497.
(7) 5-Carboxyamino-1-(5-phospho-D-ribosyl)imidazole <=> 1-(5-Phospho-D-ribosyl)-5-amino-4-imidazolecarboxylate (R07405, EC 5.4.99.18). Catalysed by 5-(carboxyamino)imidazole ribonucleotide mutase: LMRG_02496.
(8) 1-(5-Phospho-D-ribosyl)-5-amino-4-imidazolecarboxylate <=> 1-(5'-Phosphoribosyl)-5-amino-4-(N-succinocarboxamide)-imidazole. ATP + 1-(5-Phospho-D-ribosyl)-5-amino-4-imidazolecarboxylate + L-Aspartate <=> ADP + Orthophosphate + 1-(5'-Phosphoribosyl)-5-amino-4-(N-succinocarboxamide)-imidazole (R04591, EC 6.3.2.6). Catalysed by phosphoribosylaminoimidazole-succinocarboxamide synthase: LMRG_02499.
(9) 1-(5'-Phosphoribosyl)-5-amino-4-(N-succinocarboxamide)-imidazole <=> 1-(5'-Phosphoribosyl)-5-amino-4-imidazolecarboxamide. 1-(5'-Phosphoribosyl)-5-amino-4-(N-succinocarboxamide)-imidazole <=> Fumarate + 1-(5'-Phosphoribosyl)-5-amino-4-imidazolecarboxamide (R04559, EC 4.3.2.2). Catalysed by adenylosuccinate lyase: LMRG_02498.
(10) 1-(5'-Phosphoribosyl)-5-amino-4-imidazolecarboxamide => 1-(5'-Phosphoribosyl)-5-formamido-4-imidazolecarboxamide. 10-Formyltetrahydrofolate + 1-(5'-Phosphoribosyl)-5-amino-4-imidazolecarboxamide <=> Tetrahydrofolate + 1-(5'-Phosphoribosyl)-5-formamido-4-imidazolecarboxamide (R04560, EC 2.1.2.3). Catalysed by phosphoribosylaminoimidazolecarboxamide formyltransferase / IMP cyclohydrolase: LMRG_02506.
(11) 1-(5'-Phosphoribosyl)-5-formamido-4-imidazolecarboxamide <=> IMP. IMP + H2O <=> 1-(5'-Phosphoribosyl)-5-formamido-4-imidazolecarboxamide (R01127, EC 3.5.4.10). Catalysed by phosphoribosylaminoimidazolecarboxamide formyltransferase / IMP cyclohydrolase: LMRG_02506.

## Guanine ribonucleotide biosynthesis, IMP => GDP,GTP (module M00050, complete in this genome)
(1) IMP => Xanthosine 5'-phosphate. IMP + NAD+ + H2O <=> Xanthosine 5'-phosphate + NADH + H+ (R01130, EC 1.1.1.205). Catalysed by IMP dehydrogenase: LMRG_02381, LMRG_01938.
(2) Xanthosine 5'-phosphate => GMP. ATP + Xanthosine 5'-phosphate + Ammonia <=> AMP + Diphosphate + GMP (R01230, EC 6.3.5.2). Catalysed by GMP synthase (glutamine-hydrolysing): LMRG_00558. Alternatively: ATP + Xanthosine 5'-phosphate + L-Glutamine + H2O <=> AMP + Diphosphate + GMP + L-Glutamate (R01231, EC 6.3.5.2). Catalysed by GMP synthase (glutamine-hydrolysing): LMRG_00558.
(3) GMP <=> GDP. ATP + GMP <=> ADP + GDP (R00332, EC 2.7.4.8). Catalysed by guanylate kinase: LMRG_00974.
(4) GDP <=> GTP. ATP + GDP <=> ADP + GTP (R00330, EC 2.7.4.6). Catalysed by nucleoside-diphosphate kinase: LMRG_01076.

## Adenine ribonucleotide biosynthesis, IMP => ADP,ATP (module M00049, complete in this genome)
(1) IMP => N6-(1,2-Dicarboxyethyl)-AMP. GTP + IMP + L-Aspartate <=> GDP + Orthophosphate + N6-(1,2-Dicarboxyethyl)-AMP (R01135, EC 6.3.4.4). Catalysed by adenylosuccinate synthase: LMRG_02485.
(2) N6-(1,2-Dicarboxyethyl)-AMP => AMP. N6-(1,2-Dicarboxyethyl)-AMP <=> Fumarate + AMP (R01083, EC 4.3.2.2). Catalysed by adenylosuccinate lyase: LMRG_02498.
(3) AMP <=> ADP. ATP + AMP <=> 2 ADP (R00127, EC 2.7.4.3). Catalysed by adenylate kinase: LMRG_02155.
(4) ADP <=> ATP. ATP + NDP <=> ADP + Nucleoside triphosphate (R00331, EC 2.7.4.6). Catalysed by nucleoside-diphosphate kinase: LMRG_01076.

## Deoxyribonucleotide biosynthesis, ADP/GDP/CDP/UDP => dATP/dGTP/dCTP/dUTP (module M00053, complete in this genome)
(1) ADP => dADP. dADP + Thioredoxin disulfide + H2O <=> Thioredoxin + ADP (R02017, EC 1.17.4.1). Catalysed by ribonucleoside-diphosphate reductase alpha chain: LMRG_01677; ribonucleoside-diphosphate reductase beta chain: LMRG_01678.
(2) dADP <=> dATP. ATP + dADP <=> ADP + dATP (R01137, EC 2.7.4.6). Catalysed by nucleoside-diphosphate kinase: LMRG_01076.
(3) New starting compound: GDP => dGDP. dGDP + Thioredoxin disulfide + H2O <=> GDP + Thioredoxin (R02019, EC 1.17.4.1). Catalysed by ribonucleoside-diphosphate reductase alpha chain: LMRG_01677; ribonucleoside-diphosphate reductase beta chain: LMRG_01678.
(4) dGDP <=> dGTP. ATP + dGDP <=> ADP + dGTP (R01857, EC 2.7.4.6). Catalysed by nucleoside-diphosphate kinase: LMRG_01076.
(5) New starting compound: CDP => dCDP. dCDP + Thioredoxin disulfide + H2O <=> Thioredoxin + CDP (R02024, EC 1.17.4.1). Catalysed by ribonucleoside-diphosphate reductase alpha chain: LMRG_01677; ribonucleoside-diphosphate reductase beta chain: LMRG_01678.
(6) dCDP => dCTP. ATP + dCDP <=> ADP + dCTP (R02326, EC 2.7.4.6). Catalysed by nucleoside-diphosphate kinase: LMRG_01076.
(7) New starting compound: UDP => dUDP. dUDP + Thioredoxin disulfide + H2O <=> Thioredoxin + UDP (R02018, EC 1.17.4.1). Catalysed by ribonucleoside-diphosphate reductase alpha chain: LMRG_01677; ribonucleoside-diphosphate reductase beta chain: LMRG_01678.
(8) dUDP => dUTP. ATP + dUDP <=> ADP + dUTP (R02331, EC 2.7.4.6). Catalysed by nucleoside-diphosphate kinase: LMRG_01076.

## Guanine ribonucleotide degradation, GMP => Urate (module M00959, partly present)
(1) GMP => Guanosine. GMP + H2O <=> Guanosine + Orthophosphate (R01227, EC 3.1.3.5). Catalysed by 5'-nucleotidase: LMRG_02379.
(2) Guanosine <=> Guanine. Guanosine + Orthophosphate <=> Guanine + alpha-D-Ribose 1-phosphate (R02147, EC 2.4.2.1). Catalysed by purine-nucleoside phosphorylase: LMRG_01100; purine-nucleoside phosphorylase: LMRG_01003.
(3) Guanine => Xanthine. Reaction R01676. No gene is listed for this step.
(4) Xanthine => Urate. Reaction R02103 or R02107. No gene is listed for this step.

## Further reactions
  IMP => Inosine. IMP + H2O <=> Inosine + Orthophosphate (R01126, EC 3.1.3.5). Catalysed by 5'-nucleotidase: LMRG_02379.
  AMP => Adenosine. AMP + H2O <=> Adenosine + Orthophosphate (R00183, EC 3.1.3.5). Catalysed by 5'-nucleotidase: LMRG_02379.
  Inosine <=> Hypoxanthine. Inosine + Orthophosphate <=> Hypoxanthine + alpha-D-Ribose 1-phosphate (R01863, EC 2.4.2.1). Catalysed by purine-nucleoside phosphorylase: LMRG_01100; purine-nucleoside phosphorylase: LMRG_01003.
  D-Ribose 5-phosphate => 5-Phospho-alpha-D-ribose 1-diphosphate. ATP + D-Ribose 5-phosphate <=> AMP + 5-Phospho-alpha-D-ribose 1-diphosphate (R01049, EC 2.7.6.1). Catalysed by ribose-phosphate pyrophosphokinase: LMRG_02621, LMRG_00190.
  1-(5'-Phosphoribosyl)-5-amino-4-imidazolecarboxamide <=> 5-Amino-4-imidazolecarboxyamide. 1-(5'-Phosphoribosyl)-5-amino-4-imidazolecarboxamide + Diphosphate <=> 5-Amino-4-imidazolecarboxyamide + 5-Phospho-alpha-D-ribose 1-diphosphate (R04378, EC 2.4.2.7). Catalysed by adenine phosphoribosyltransferase: LMRG_01446.
  Adenine => Hypoxanthine. Adenine + H2O <=> Hypoxanthine + Ammonia (R01244, EC 3.5.4.2). Catalysed by adenine deaminase: LMRG_02529.
  Hypoxanthine => IMP. IMP + Diphosphate <=> Hypoxanthine + 5-Phospho-alpha-D-ribose 1-diphosphate (R01132, EC 2.4.2.8). Catalysed by bifunctional protein TilS/HprT: LMRG_02641.
  Adenine <=> Deoxyadenosine. Deoxyadenosine + Orthophosphate <=> Adenine + 2-Deoxy-D-ribose 1-phosphate (R02557, EC 2.4.2.1). Catalysed by purine-nucleoside phosphorylase: LMRG_01100; purine-nucleoside phosphorylase: LMRG_01003.
  dAMP <=> dADP. ATP + dAMP <=> ADP + dADP (R01547, EC 2.7.4.3). Catalysed by adenylate kinase: LMRG_02155.
  dAMP <=> Deoxyadenosine. dAMP + H2O <=> Deoxyadenosine + Orthophosphate (R02088, EC 3.1.3.5). Catalysed by 5'-nucleotidase: LMRG_02379.
  Deoxyinosine <=> Hypoxanthine. Deoxyinosine + Orthophosphate <=> Hypoxanthine + 2-Deoxy-D-ribose 1-phosphate (R02748, EC 2.4.2.1). Catalysed by purine-nucleoside phosphorylase: LMRG_01100; purine-nucleoside phosphorylase: LMRG_01003.
  AMP <=> Adenine. AMP + Diphosphate <=> Adenine + 5-Phospho-alpha-D-ribose 1-diphosphate (R00190, EC 2.4.2.7). Catalysed by adenine phosphoribosyltransferase: LMRG_01446.
  Adenosine <=> Adenine. Adenosine + Orthophosphate <=> Adenine + alpha-D-Ribose 1-phosphate (R01561, EC 2.4.2.1). Catalysed by purine-nucleoside phosphorylase: LMRG_01100; purine-nucleoside phosphorylase: LMRG_01003.
  Xanthine => Xanthosine 5'-phosphate. Xanthosine 5'-phosphate + Diphosphate <=> Xanthine + 5-Phospho-alpha-D-ribose 1-diphosphate (R02142, EC 2.4.2.22, 2.4.2.8). Catalysed by xanthine phosphoribosyltransferase: LMRG_01032; bifunctional protein TilS/HprT: LMRG_02641.
  Xanthosine 5'-phosphate => Xanthosine. Xanthosine 5'-phosphate + H2O <=> Xanthosine + Orthophosphate (R02719, EC 3.1.3.5). Catalysed by 5'-nucleotidase: LMRG_02379.
  Xanthosine <=> Xanthine. Xanthosine + Orthophosphate <=> Xanthine + alpha-D-Ribose 1-phosphate (R02297, EC 2.4.2.1). Catalysed by purine-nucleoside phosphorylase: LMRG_01100; purine-nucleoside phosphorylase: LMRG_01003.
  Allantoate => (S)-Ureidoglycine. Allantoate + H2O <=> (S)-Ureidoglycine + Ammonia + CO2 (R02423, EC 3.5.3.9). Catalysed by allantoate deiminase: LMRG_00219.
  Carbamoyl phosphate => HCO3- + Ammonia. ATP + Ammonia + HCO3- <=> ADP + Carbamoyl phosphate + H2O (R00150, EC 2.7.2.2). Catalysed by carbamate kinase: LMRG_02468.
  ATP => dATP. ATP + Formate <=> dATP + CO2 + H2O (R11634, EC 1.1.98.6). Catalysed by ribonucleoside-triphosphate reductase (formate): LMRG_02596.
  Guanine => GMP. GMP + Diphosphate <=> Guanine + 5-Phospho-alpha-D-ribose 1-diphosphate (R01229, EC 2.4.2.22, 2.4.2.8). Catalysed by xanthine phosphoribosyltransferase: LMRG_01032; bifunctional protein TilS/HprT: LMRG_02641.
  dGTP => dGMP. dGTP + H2O <=> dGMP + Diphosphate (R01855, EC 3.6.1.-). Catalysed by XTP/dITP diphosphohydrolase: LMRG_00685.
  dGMP <=> Deoxyguanosine. dGMP + H2O <=> Deoxyguanosine + Orthophosphate (R01968, EC 3.1.3.5). Catalysed by 5'-nucleotidase: LMRG_02379.
  dGMP <=> dGDP. ATP + dGMP <=> ADP + dGDP (R02090, EC 2.7.4.8). Catalysed by guanylate kinase: LMRG_00974.
  N6-Succino-2-amino-2'-deoxyadenylate => dZMP. N6-Succino-2-amino-2'-deoxyadenylate <=> dZMP + Fumarate (R12851, EC 4.3.2.2). Catalysed by adenylosuccinate lyase: LMRG_02498.
  dZMP => dZDP. dZMP + ATP <=> dZDP + ADP (R12852, EC 2.7.4.8). Catalysed by guanylate kinase: LMRG_00974.
  dZDP => dZTP. dZDP + ATP <=> dZTP + ADP (R12853, EC 2.7.4.6). Catalysed by nucleoside-diphosphate kinase: LMRG_01076.
  Deoxyguanosine <=> Guanine. Deoxyguanosine + Orthophosphate <=> Guanine + 2-Deoxy-D-ribose 1-phosphate (R01969, EC 2.4.2.1). Catalysed by purine-nucleoside phosphorylase: LMRG_01100; purine-nucleoside phosphorylase: LMRG_01003.
  dGTP => Deoxyguanosine. dGTP + H2O <=> Deoxyguanosine + Triphosphate (R01856, EC 3.1.5.1). Catalysed by dGTPase: LMRG_02202.
  GTP => Guanosine 3'-diphosphate 5'-triphosphate. ATP + GTP <=> AMP + Guanosine 3'-diphosphate 5'-triphosphate (R00429, EC 2.7.6.5). Catalysed by GTP diphosphokinase / guanosine-3',5'-bis(diphosphate) 3'-diphosphatase: LMRG_01447; GTP pyrophosphokinase: LMRG_02066, LMRG_02795.
  Guanosine 3',5'-bis(diphosphate) <=> GDP. Guanosine 3',5'-bis(diphosphate) + H2O <=> GDP + Diphosphate (R00336, EC 3.1.7.2). Catalysed by GTP diphosphokinase / guanosine-3',5'-bis(diphosphate) 3'-diphosphatase: LMRG_01447.
  GTP => dGTP. GTP + Formate <=> dGTP + CO2 + H2O (R11633, EC 1.1.98.6). Catalysed by ribonucleoside-triphosphate reductase (formate): LMRG_02596.
  IDP <=> ITP. ATP + IDP <=> ADP + ITP (R00722, EC 2.7.4.6). Catalysed by nucleoside-diphosphate kinase: LMRG_01076.
  ITP => IMP. ITP + H2O <=> IMP + Diphosphate (R00720, EC 3.6.1.66). Catalysed by XTP/dITP diphosphohydrolase: LMRG_00685.
  ADP-ribose => D-Ribose 5-phosphate. ADP-ribose + H2O <=> AMP + D-Ribose 5-phosphate (R01054, EC 3.6.1.13, 3.6.1.-). Catalysed by ADP-ribose diphosphatase: LMRG_01112.
  alpha-D-Ribose 1-phosphate <=> D-Ribose 5-phosphate (R01057, EC 5.4.2.2, 5.4.2.7). Catalysed by phosphoglucomutase: LMRG_01773; phosphopentomutase: LMRG_01101.
  XTP => Xanthosine 5'-phosphate. XTP + H2O <=> Xanthosine 5'-phosphate + Diphosphate (R02720, EC 3.6.1.66). Catalysed by XTP/dITP diphosphohydrolase: LMRG_00685.
  dIDP <=> dITP. ATP + dIDP <=> ADP + dITP (R03530, EC 2.7.4.6). Catalysed by nucleoside-diphosphate kinase: LMRG_01076.
  dITP => 2'-Deoxyinosine 5'-phosphate. dITP + H2O <=> 2'-Deoxyinosine 5'-phosphate + Diphosphate (R03531, EC 3.6.1.66). Catalysed by XTP/dITP diphosphohydrolase: LMRG_00685.
  2',3'-Cyclic AMP => 3'-AMP. 2',3'-Cyclic AMP + H2O <=> 3'-AMP (R03537, EC 3.1.4.16). Catalysed by 2',3'-cyclic-nucleotide 2'-phosphodiesterase: LMRG_00853.
  2',3'-Cyclic GMP => Guanosine 3'-phosphate. 2',3'-Cyclic GMP + H2O <=> Guanosine 3'-phosphate (R05135, EC 3.1.4.16). Catalysed by 2',3'-cyclic-nucleotide 2'-phosphodiesterase: LMRG_00853.

## Compounds on the reference map, across all species
ATP; ADP; CO2; Ammonia; AMP; GDP; Glycine; DNA; GTP; RNA; Glyoxylate; 3'-Phosphoadenylyl sulfate; Adenosine 3',5'-bisphosphate; Sulfate; L-Glutamine; ITP; Urea; IDP; D-Ribose 5-phosphate; 5-Phospho-alpha-D-ribose 1-diphosphate; IMP; dATP; GMP; Adenine; Carbamoyl phosphate; dADP; Oxalate; Adenosine; Adenylyl sulfate; Guanine; Hypoxanthine; dGTP; HCO3-; Inosine; ADP-ribose; Deoxyguanosine; dAMP; dGDP; dGMP; Urate; Xanthine; Guanosine; Allantoate; Deoxyadenosine; 3',5'-Cyclic AMP; (S)-Ureidoglycolate; alpha-D-Ribose 1-phosphate; Xanthosine 5'-phosphate; XTP; Oxalureate; 3',5'-Cyclic GMP; Guanosine 3',5'-bis(diphosphate); P1,P4-Bis(5'-adenosyl)tetraphosphate; P1,P4-Bis(5'-guanosyl) tetraphosphate; dIDP; dITP; 3'-AMP; Oxamate; Xanthosine; (S)-Ureidoglycine; (R)(-)-Allantoin; (S)-Allantoin; 2',3'-Cyclic AMP; N-Formiminoglycine; 5-Phosphoribosylamine; Aminoimidazole ribotide; Adenosine tetraphosphate; Inosine 5'-tetraphosphate; N6-(1,2-Dicarboxyethyl)-AMP; 5'-Phosphoribosylglycinamide; 5-Amino-4-imidazolecarboxyamide; 5'-Phosphoribosyl-N-formylglycinamide; P1,P4-Bis(5'-xanthosyl) tetraphosphate; Guanosine 3'-diphosphate 5'-triphosphate; 2-(Formamido)-N1-(5'-phosphoribosyl)acetamidine; 1-(5'-Phosphoribosyl)-5-amino-4-imidazolecarboxamide; 1-(5'-Phosphoribosyl)-5-formamido-4-imidazolecarboxamide; 1-(5-Phospho-D-ribosyl)-5-amino-4-imidazolecarboxylate; 1-(5'-Phosphoribosyl)-5-amino-4-(N-succinocarboxamide)-imidazole; 5-Aminoimidazole; Deoxyinosine; Urate-3-ribonucleoside; 5-Ureido-4-imidazole carboxylate; 5-Amino-4-imidazole carboxylate; Acetyl adenylate; Guanosine 3'-phosphate; 2',3'-Cyclic GMP; Imidazolone; 2'-Deoxyinosine 5'-phosphate; P1,P3-Bis(5'-adenosyl) triphosphate; 5'-Benzoylphosphoadenosine; 5'-Butyrylphosphoinosine; 5-Hydroxyisourate; 5-Hydroxy-2-oxo-4-ureido-2,5-dihydro-1H-imidazole-5-carboxylate; 5-Carboxyamino-1-(5-phospho-D-ribosyl)imidazole; N6-Succino-2-amino-2'-deoxyadenylate; dZMP; dZDP; dZTP; 8-Hydroxyadenine; 2,8-Dihydroxyadenine

## Modules complete in this genome
  De novo purine biosynthesis, PRPP + glutamine => IMP (M00048)
  Adenine ribonucleotide biosynthesis, IMP => ADP,ATP (M00049)
  Guanine ribonucleotide biosynthesis, IMP => GDP,GTP (M00050)
  Deoxyribonucleotide biosynthesis, ADP/GDP/CDP/UDP => dATP/dGTP/dCTP/dUTP (M00053)
  PRPP biosynthesis, ribose-5P => PRPP (M00005)

## Related pathways
  Pentose phosphate pathway; Arginine biosynthesis; Alanine, aspartate and glutamate metabolism; Glycine, serine and threonine metabolism; Histidine metabolism; Glyoxylate and dicarboxylate metabolism; Thiamine metabolism; Riboflavin metabolism; Folate biosynthesis
